One subsystem of MAGs_co_1366 (ParkinsonLab/ChickenGIT_modeling), a genome-scale metabolic model of an organism or community that the file does not name: 15 reactions.

1. NAD+ phosphohydrolase, EC 3.6.1.23, 3.6.1.9, 3.6.1.19
   H2O + NAD -> 2 H+ + AMP + Nicotinamide ribonucleotide  (cytosol)
   KEGG R00103; MetaNetX MNXR101861

2. FAD nucleotidohydrolase, EC 3.6.1.23, 3.6.1.9, 3.6.1.19
   H2O + FAD -> 2 H+ + AMP + FMN  (cytosol)
   KEGG R00160; MetaNetX MNXR99209

3. UDP-glucose glucophosphohydrolase, EC 3.6.1.23, 3.6.1.9, 3.6.1.19
   H2O + UDP-glucose -> 2 H+ + UMP + Glucose-1-phosphate  (cytosol)
   MetaNetX MNXR105070

4. GTP diphosphohydrolase (diphosphate-forming), EC 3.6.1.23, 3.6.1.9, 3.6.1.19
   H2O + GTP -> PPi + 2 H+ + GMP  (cytosol)
   KEGG R00426; MetaNetX MNXR102052

5. 3'-phosphoadenylyl-sulfate sulfohydrolase, EC 3.6.1.23, 3.6.1.9, 3.6.1.19
   H2O + 3-phosphoadenylylsulfate -> 2 H+ + Adenosine 3-5-bisphosphate + Sulfate  (cytosol)
   KEGG R00507; MetaNetX MNXR102378

6. Uridine triphosphate pyrophosphohydrolase, EC 3.6.1.23, 3.6.1.9, 3.6.1.19
   H2O + UTP -> PPi + 2 H+ + UMP  (cytosol)
   KEGG R00662; MetaNetX MNXR102055

7. Inosine 5'-triphosphate pyrophosphohydrolase, EC 3.6.1.23, 3.6.1.9, 3.6.1.19
   H2O + ITP -> PPi + 2 H+ + IMP  (cytosol)
   KEGG R00720; MetaNetX MNXR102056

8. 2'-Deoxyguanosine 5'-triphosphate diphosphohydrolase, EC 3.6.1.23, 3.6.1.9, 3.6.1.19
   H2O + dGTP -> PPi + 2 H+ + dGMP  (cytosol)
   KEGG R01855; MetaNetX MNXR102049

9. dUTP nucleotidohydrolase, EC 3.6.1.23, 3.6.1.9, 3.6.1.19
   H2O + dUTP -> PPi + 2 H+ + dUMP  (cytosol)
   KEGG R02100; MetaNetX MNXR97822

10. XTP pyrophosphohydrolase, EC 3.6.1.23, 3.6.1.9, 3.6.1.19
   H2O + XTP -> PPi + 2 H+ + XMP  (cytosol)
   KEGG R02720; MetaNetX MNXR102051

11. Deamino-NAD+ nucleotidohydrolase, EC 3.6.1.23, 3.6.1.9, 3.6.1.19
   H2O + Deamido-NAD -> 2 H+ + AMP + Nicotinate ribonucleotide  (cytosol)
   KEGG R03004; MetaNetX MNXR97624

12. Dephospho-CoA nucleotidohydrolase, EC 3.6.1.23, 3.6.1.9, 3.6.1.19
   H2O + Dephospho-CoA -> 2 H+ + AMP + Phosphopantetheine  (cytosol)
   KEGG R03036; MetaNetX MNXR97763

13. 2'-Deoxyinosine-5'-triphosphate pyrophosphohydrolase, EC 3.6.1.23, 3.6.1.9, 3.6.1.19
   H2O + dITP -> PPi + 2 H+ + dIMP  (cytosol)
   KEGG R03531; MetaNetX MNXR102050

14. Dinucleotide nucleotidohydrolase, EC 3.6.1.23, 3.6.1.9, 3.6.1.19
   H2O + Dinucleotide -> 2 Mononucleotide  (cytosol)
   KEGG R00056; MetaNetX MNXR106363

15. inosine triphosphate pyrophosphatase, EC 3.6.1.23, 3.6.1.9, 3.6.1.19
   H2O + 6-Thioinosine-5'-triphosphate -> PPi + H+ + 6-Thioinosine 5'-monophosphate  (cytosol)
   KEGG R08243; MetaNetX MNXR111800

Subsystem: pyrimidine deoxyribonucleotides dephosphorylation